Cardiolipin Biosynthesis CL(11:0/i-13:0/20:0/i-21:0) (SMP0261679)

Organism: Mus musculus
Category: Metabolite Pathway / Metabolic

Description:
Cardiolipin (CL) is an important component of the inner mitochondrial membrane where it constitutes about 20% of the total lipid composition. It is essential for the optimal function of numerous enzymes that are involved in mitochondrial energy metabolism (Wikipedia). Cardiolipin biosynthesis occurs mainly in the mitochondria, but there also exists an alternative synthesis route for CDP-diacylglycerol that takes place in the endoplasmic reticulum. This second route may supplement this pathway. All membrane-localized enzymes are coloured dark green in the image. First, dihydroxyacetone phosphate (or glycerone phosphate) from glycolysis is used by the cytosolic enzyme glycerol-3-phosphate dehydrogenase [NAD(+)] to synthesize sn-glycerol 3-phosphate. Second, the mitochondrial outer membrane enzyme glycerol-3-phosphate acyltransferase esterifies an acyl-group to the sn-1 position of sn-glycerol 3-phosphate to form 1-acyl-sn-glycerol 3-phosphate (lysophosphatidic acid or LPA). Third, the enzyme 1-acyl-sn-glycerol-3-phosphate acyltransferase converts LPA into phosphatidic acid (PA or 1,2-diacyl-sn-glycerol 3-phosphate) by esterifying an acyl-group to the sn-2 position of the glycerol backbone. PA is then transferred to the inner mitochondrial membrane to continue cardiolipin synthesis. Fourth, magnesium-dependent phosphatidate cytidylyltransferase catalyzes the conversion of PA into CDP-diacylglycerol. Fifth, CDP-diacylglycerol--glycerol-3-phosphate 3-phosphatidyltransferase synthesizes phosphatidylglycerophosphate (PGP). Sixth, phosphatidylglycerophosphatase and protein-tyrosine phosphatase dephosphorylates PGP to form phosphatidylglycerol (PG). Last, cardiolipin synthase catalyzes the synthesis of cardiolipin by transferring a phosphatidyl group from a second CDP-diacylglycerol to PG. It requires a divalent metal cation cofactor.

References:
PMID 3027100, PMID 3755721, PMID 3015943, PMID 1721057, PMID 16682971, PMID 16141072